Pre-synaptic neuron GSMM (SchroederLabWSU/ecMMU1868-TPS): Glyoxylate and dicarboxylate metabolism
Organism: Mus musculus
46 reactions and 29 genes.

reaction | equation | compartment | EC | gene rule | PMID
GLXO1_EXP_1: Glyoxylate oxidase | Glyoxylate + H2O + NAD+ + 0.0221931 prot_A0A1B0GQX5 → 2 H+ + NADH + Oxalate | cytoplasm | - | Ldha | -
GLXO1_EXP_2: Glyoxylate oxidase | Glyoxylate + H2O + NAD+ + 0.735765 prot_A0A140LHE8 → 2 H+ + NADH + Oxalate | cytoplasm | - | Uevld | -
GLXO1_EXP_3: Glyoxylate oxidase | Glyoxylate + H2O + NAD+ + 0.0212487 prot_A0A0N4SVV8 + 0.0221931 prot_A0A1B0GQX5 → 2 H+ + NADH + Oxalate | cytoplasm | - | Ldhb and Ldha | -
GLXO1_EXP_4: Glyoxylate oxidase | Glyoxylate + H2O + NAD+ + 0.00960148 prot_Q7TNG8 → 2 H+ + NADH + Oxalate | cytoplasm | - | Ldhd | -
GLXO1_EXP_5: Glyoxylate oxidase | Glyoxylate + H2O + NAD+ + 0.0422433 prot_Q8BVP2 → 2 H+ + NADH + Oxalate | cytoplasm | - | Ldhal6b | -
GLXO1_EXP_6: Glyoxylate oxidase | Glyoxylate + H2O + NAD+ + 0.0212487 prot_A0A0N4SVV8 → 2 H+ + NADH + Oxalate | cytoplasm | - | Ldhb | -
GLXO1_EXP_7: Glyoxylate oxidase | Glyoxylate + H2O + NAD+ + 0.0252944 prot_D3YVR7 → 2 H+ + NADH + Oxalate | cytoplasm | - | Ldhc | -
GLYCLTDy: Glycolate dehydrogenase (NADP) | Glyoxylate + H+ + NADPH + 816.787 prot_B0R075 → Glycolate + NADP+ | cytoplasm | 1.1.1.79 | Grhpr | -
GLYCLTDym: Glycolate dehydrogenase (NADP), mitochondrial | Glyoxylate [mitochondrion] + H+ [mitochondrion] + NADPH [mitochondrion] + 0.912804 prot_standard [cytoplasm] → Glycolate [mitochondrion] + NADP+ [mitochondrion] | several | 1.1.1.79 | - | -
GLYCTO1p_EXP_1: (S)-2-hydroxy-acid oxidase | Glycolate [peroxisome] + Oxygen [peroxisome] + 0.344311 prot_Q3UNU6 [cytoplasm] → Glyoxylate [peroxisome] + Hydrogen Peroxide [peroxisome] | several | 1.1.3.15 | Hao2 | -
GLXO2p_EXP_1: Glyoxylate oxidase, peroxisomal | Glyoxylate [peroxisome] + H2O [peroxisome] + Oxygen [peroxisome] + 13.7219 prot_Q3UEE8 [cytoplasm] → Hydrogen Peroxide [peroxisome] + H+ [peroxisome] + Oxalate [peroxisome] | several | 1.2.3.5 | Hao1 | -
GLXO2p_EXP_2: Glyoxylate oxidase, peroxisomal | Glyoxylate [peroxisome] + H2O [peroxisome] + Oxygen [peroxisome] + 12.9428 prot_Q3UNU6 [cytoplasm] → Hydrogen Peroxide [peroxisome] + H+ [peroxisome] + Oxalate [peroxisome] | several | 1.2.3.5 | Hao2 | -
GLYCTO1p_EXP_2: (S)-2-hydroxy-acid oxidase | Glycolate [peroxisome] + Oxygen [peroxisome] + 0.365037 prot_Q3UEE8 [cytoplasm] → Glyoxylate [peroxisome] + Hydrogen Peroxide [peroxisome] | several | 1.1.3.15 | Hao1 | -
HPYRDC: Hydroxypyruvate decarboxylase | H+ + 3-Hydroxypyruvate + 0.912804 prot_standard → CO2 + Glycolaldehyde | cytoplasm | 4.1.1.40 | - | -
FBA4_REV_EXP_1: D-Fructose 1-phosphate D-glyceraldehyde-3-phosphate-lyase (reversible) | Dihydroxyacetone Phosphate + Glycolaldehyde + 6266.67 prot_A6ZI44 → D-Xylulose 1-Phosphate | cytoplasm | 4.1.2.19 | Aldoa | -
FBA4_EXP_1: D-Fructose 1-phosphate D-glyceraldehyde-3-phosphate-lyase | 0.209939 prot_A6ZI44 + D-Xylulose 1-Phosphate → Dihydroxyacetone Phosphate + Glycolaldehyde | cytoplasm | 4.1.2.19 | Aldoa | -
FBA4_REV_EXP_2: D-Fructose 1-phosphate D-glyceraldehyde-3-phosphate-lyase (reversible) | Dihydroxyacetone Phosphate + Glycolaldehyde + 5489.03 prot_Q3TJ66 → D-Xylulose 1-Phosphate | cytoplasm | 4.1.2.19 | Aldob | -
FBA4_EXP_2: D-Fructose 1-phosphate D-glyceraldehyde-3-phosphate-lyase | 0.183887 prot_Q3TJ66 + D-Xylulose 1-Phosphate → Dihydroxyacetone Phosphate + Glycolaldehyde | cytoplasm | 4.1.2.19 | Aldob | -
FBA4_REV_EXP_3: D-Fructose 1-phosphate D-glyceraldehyde-3-phosphate-lyase (reversible) | Dihydroxyacetone Phosphate + Glycolaldehyde + 5471.53 prot_P05063 → D-Xylulose 1-Phosphate | cytoplasm | 4.1.2.19 | Aldoc | -
FBA4_EXP_3: D-Fructose 1-phosphate D-glyceraldehyde-3-phosphate-lyase | 0.183301 prot_P05063 + D-Xylulose 1-Phosphate → Dihydroxyacetone Phosphate + Glycolaldehyde | cytoplasm | 4.1.2.19 | Aldoc | -
GCALDD_EXP_1: Glycolaldehyde dehydrogenase | Glycolaldehyde + H2O + NAD+ + 0.486927 prot_B7ZN13 → Glycolate + 2 H+ + NADH | cytoplasm | 1.2.1.21 | Aldh3a1 | -
GCALDD_EXP_10: Glycolaldehyde dehydrogenase | Glycolaldehyde + H2O + NAD+ + 3.24983 prot_Q3UIA4 → Glycolate + 2 H+ + NADH | cytoplasm | 1.2.1.21 | Aldh1a3 | -
GCALDD_EXP_2: Glycolaldehyde dehydrogenase | Glycolaldehyde + H2O + NAD+ + 12.3919 prot_A7VL18 → Glycolate + 2 H+ + NADH | cytoplasm | 1.2.1.21 | Aldh9a1 | -
GCALDD_EXP_3: Glycolaldehyde dehydrogenase | Glycolaldehyde + H2O + NAD+ + 3.27697 prot_Q62148 → Glycolate + 2 H+ + NADH | cytoplasm | 1.2.1.21 | Aldh1a2 | -
GCALDD_EXP_4: Glycolaldehyde dehydrogenase | Glycolaldehyde + H2O + NAD+ + 5.12172 prot_B1ATI0 → Glycolate + 2 H+ + NADH | cytoplasm | 1.2.1.21 | Aldh3a2 | -
GCALDD_EXP_5: Glycolaldehyde dehydrogenase | Glycolaldehyde + H2O + NAD+ + 0.630674 prot_A0A087WS45 → Glycolate + 2 H+ + NADH | cytoplasm | 1.2.1.21 | Aldh3b3 | -
GCALDD_EXP_6: Glycolaldehyde dehydrogenase | Glycolaldehyde + H2O + NAD+ + 12.2646 prot_E9Q3E1 → Glycolate + 2 H+ + NADH | cytoplasm | 1.2.1.21 | Aldh3b2 | -
GCALDD_EXP_7: Glycolaldehyde dehydrogenase | Glycolaldehyde + H2O + NAD+ + 1.68194 prot_Q3TX25 → Glycolate + 2 H+ + NADH | cytoplasm | 1.2.1.21 | Aldh3b1 | -
GCALDD_EXP_8: Glycolaldehyde dehydrogenase | Glycolaldehyde + H2O + NAD+ + 12.6083 prot_P24549 → Glycolate + 2 H+ + NADH | cytoplasm | 1.2.1.21 | Aldh1a1 | -
GCALDD_EXP_9: Glycolaldehyde dehydrogenase | Glycolaldehyde + H2O + NAD+ + 3.11991 prot_E9Q1G1 → Glycolate + 2 H+ + NADH | cytoplasm | 1.2.1.21 | Aldh7a1 | -
HPYRDCm: Hydroxypyruvate decarboxylase, mitochondria | H+ [mitochondrion] + 3-Hydroxypyruvate [mitochondrion] + 0.912804 prot_standard [cytoplasm] → CO2 [mitochondrion] + Glycolaldehyde [mitochondrion] | several | 4.1.1.40 | - | -
GCALDDm_EXP_1: Glycolaldehyde dehydrogenase, mitochondrial | Glycolaldehyde [mitochondrion] + H2O [mitochondrion] + NAD+ [mitochondrion] + 1.7579 prot_A0A1Y7VJ32 [cytoplasm] → Glycolate [mitochondrion] + 2 H+ [mitochondrion] + NADH [mitochondrion] | several | 1.2.1.21 | Aldh6a1 | -
GCALDDm_EXP_2: Glycolaldehyde dehydrogenase, mitochondrial | Glycolaldehyde [mitochondrion] + H2O [mitochondrion] + NAD+ [mitochondrion] + 0.225314 prot_B2RS41 [cytoplasm] → Glycolate [mitochondrion] + 2 H+ [mitochondrion] + NADH [mitochondrion] | several | 1.2.1.21 | Aldh5a1 | -
GCALDDm_EXP_3: Glycolaldehyde dehydrogenase, mitochondrial | Glycolaldehyde [mitochondrion] + H2O [mitochondrion] + NAD+ [mitochondrion] + 0.113814 prot_Q6P9Q7 [cytoplasm] → Glycolate [mitochondrion] + 2 H+ [mitochondrion] + NADH [mitochondrion] | several | 1.2.1.21 | Aldh4a1 | -
GCALDDm_EXP_4: Glycolaldehyde dehydrogenase, mitochondrial | Glycolaldehyde [mitochondrion] + H2O [mitochondrion] + NAD+ [mitochondrion] + 3.85007 prot_D3Z0B4 [cytoplasm] → Glycolate [mitochondrion] + 2 H+ [mitochondrion] + NADH [mitochondrion] | several | 1.2.1.21 | Aldh18a1 | -
GCALDDm_EXP_5: Glycolaldehyde dehydrogenase, mitochondrial | Glycolaldehyde [mitochondrion] + H2O [mitochondrion] + NAD+ [mitochondrion] + 0.115055 prot_A0A0G2JF60 [cytoplasm] → Glycolate [mitochondrion] + 2 H+ [mitochondrion] + NADH [mitochondrion] | several | 1.2.1.21 | Aldh2 | -
GCALDDm_EXP_6: Glycolaldehyde dehydrogenase, mitochondrial | Glycolaldehyde [mitochondrion] + H2O [mitochondrion] + NAD+ [mitochondrion] + 13.3225 prot_Q9CZS1 [cytoplasm] → Glycolate [mitochondrion] + 2 H+ [mitochondrion] + NADH [mitochondrion] | several | 1.2.1.21 | Aldh1b1 | -
HPYRR2x_1_EXP_1: Hydroxypyruvate Reductase (NADH) | 3 H+ + 2 3-Hydroxypyruvate + NADH + 0.0252944 prot_D3YVR7 → 2 (S)-Glycerate + NAD+ | cytoplasm | - | Ldhc | -
HPYRR2x_1_EXP_2: Hydroxypyruvate Reductase (NADH) | 3 H+ + 2 3-Hydroxypyruvate + NADH + 0.00960148 prot_Q7TNG8 → 2 (S)-Glycerate + NAD+ | cytoplasm | - | Ldhd | -
HPYRR2x_1_EXP_3: Hydroxypyruvate Reductase (NADH) | 3 H+ + 2 3-Hydroxypyruvate + NADH + 0.0212487 prot_A0A0N4SVV8 → 2 (S)-Glycerate + NAD+ | cytoplasm | - | Ldhb | -
HPYRR2x_1_EXP_4: Hydroxypyruvate Reductase (NADH) | 3 H+ + 2 3-Hydroxypyruvate + NADH + 0.0422433 prot_Q8BVP2 → 2 (S)-Glycerate + NAD+ | cytoplasm | - | Ldhal6b | -
HPYRR2x_1_EXP_5: Hydroxypyruvate Reductase (NADH) | 3 H+ + 2 3-Hydroxypyruvate + NADH + 0.0221931 prot_A0A1B0GQX5 → 2 (S)-Glycerate + NAD+ | cytoplasm | - | Ldha | -
HPYRR2x_1_EXP_6: Hydroxypyruvate Reductase (NADH) | 3 H+ + 2 3-Hydroxypyruvate + NADH + 0.0212487 prot_A0A0N4SVV8 + 0.0221931 prot_A0A1B0GQX5 → 2 (S)-Glycerate + NAD+ | cytoplasm | - | Ldhb and Ldha | -
HPYRRy: Hydroxypyruvate reductase (NADPH) | H+ + 3-Hydroxypyruvate + NADPH + 79.2663 prot_B0R075 → D-Glycerate + NADP+ | cytoplasm | 1.1.1.79, 1.1.1.81 | Grhpr | -
GLYCK2: Glycerate kinase | ATP + D-Glycerate + 0.912804 prot_standard → 2-Phospho-D-Glycerate + ADP + H+ | cytoplasm | 2.7.1.165, 2.7.1.31 | - | -
KHK2: Ketohexokinase (D-xylulose) | ATP + 1.32296 prot_Q9CPP1 + D-Xylulose → ADP + H+ + D-Xylulose 1-Phosphate | cytoplasm | - | Khk | -